Path2Models BMID000000141212: Pentose and glucuronate interconversions
Organism: Listeria monocytogenes serotype 1/2a (strain 08-5923)
6 reactions and 11 genes.
The model assigns no subsystems; reactions are grouped by the KEGG pathway of their KEGG reaction, so a group may be only a fragment of its pathway. Arrows are two-way because the pipeline did not curate directions.

- D-xylulose 5-phosphate(2-) <=> D-ribulose 5-phosphate(2-) in the intracellular. D-Ribulose-5-phosphate 3-epimerase (EC 5.1.3.1), encoded by LM5923_0199 or LM5923_0201 or LM5923_0521 or LM5923_0527 or LM5923_0770 or LM5923_1971 or MetaCyc_GH7Z_2007_MONOMER.
- H(+) + NADH(2-) + D-ribulose 5-phosphate(2-) <=> D-ribitol 5-phosphate(2-) + NAD(+) in the intracellular. D-Ribitol-5-phosphate:NAD+ 2-oxidoreductase (EC 1.1.1.137), encoded by LM5923_1124.
- H(+) + D-ribulose 5-phosphate(2-) + NADPH <=> D-ribitol 5-phosphate(2-) + NADP(+) in the intracellular. D-Ribitol-5-phosphate:NADP+ 2-oxidoreductase (EC 1.1.1.137), encoded by LM5923_1124.
- H(+) + diphosphate(3-) + UDP-D-glucose(2-) <=> H(+) + UTP (3-) + alpha-D-glucose 1-phosphate(2-) in the intracellular. UTP:alpha-D-glucose-1-phosphate uridylyltransferase (EC 2.7.7.9), encoded by LM5923_1115.
- ATP + L-Xylulose <=> ADP + L-Xylulose 1-phosphate in the intracellular. ATP:L-xylulose 1-phosphotransferase (EC 2.7.1.5), encoded by LM5923_0009.
- H(+) + glycolaldehyde + glycerone phosphate <=> L-Xylulose 1-phosphate in the intracellular. L-xylulose 1-phosphate glycolaldehyde-lyase (glycerone-phosphate-forming) (EC 4.1.2.19), encoded by LM5923_0011.